Membrane Lipid Metabolism in an organism or community that the file does not name
Subsystem of iJL197 (jclachance/iJL208), a genome-scale metabolic model of an organism or community that the file does not name. It holds 17 reactions and 13 genes.

reaction | equation | compartment | EC | gene rule | PMID
CDS_mf: Phosphatidate cytidylyltransferase (C18:0,C18:0) | CTP + H+ + 1,2-dioctadecanoyl-sn-glycerol 3-phosphate/Phosphatidic acid → CDPdiacylglycerol + Diphosphate | cytosol | - | cdsA [Mfl286] | -
CDIPT: CDP-diacylglycerol: myo-inositol 3-phosphatidyltransferase | CDPdiacylglycerol + Myo-Inositol ⇌ CMP + 2 H+ + 1-Phosphatidyl-D-myo-inositol | cytosol | - | - | -
PIPK_mf: Phosphatidylinositol kinase (Lumped Mesoplama florum) | 3 ATP + 1-Phosphatidyl-D-myo-inositol → 3 ADP + 3 H+ + Phosphatidylinositol 3,4,5-triphosphate | cytosol | - | Mfl616 | -
LPLPS_mf: Lysophospholipase (Mesoplama florum) | H2O + Phosphatidylinositol 3,4,5-triphosphate → H+ + LysoPhosphatidylinositol 3,4,5-triphosphate + Octadecanoate (n-C18:0) | cytosol | - | Mfl099 or Mfl315 or Mfl325 or Mfl474 | -
AACPS6: Acyl-[acyl-carrier-protein] synthetase (n-C18:0) | acyl carrier protein + ATP + Octadecanoate (n-C18:0) ⇌ AMP + Octadecanoyl-ACP (n-C18:0ACP) + Diphosphate | cytosol | 6.2.1.20 | Mfl607 | -
DGAT_mf: Diacylglycerol acyltransferase | 1,2-Diacyl-sn-glycerol + Octadecanoyl-ACP (n-C18:0ACP) ⇌ acyl carrier protein + Triacylglycerol (Mesoplasma florum) | cytosol | - | - | -
ACPpds: [acyl-carrier-protein] phosphodiesterase | acyl carrier protein + H2O → apoprotein + H+ + Pantetheine 4'-phosphate | cytosol | 3.1.4.14 | acpD [Mfl052] | -
ACPS1: acyl-carrier protein synthase | apoprotein + CoA → acyl carrier protein + H+ + Adenosine 3',5'-bisphosphate | cytosol | 2.7.8.7 | acpS [Mfl384] | -
CLPNSi: Cardiolipin Synthase | CDPdiacylglycerol + Phosphatidylglycerol → Cardiolipin + CMP + H+ | cytosol | - | Mfl626 | -
PGSA_mf: Phosphatidylglycerol synthase | CDPdiacylglycerol + Glycerol 3-phosphate → CMP + H+ + Phosphatidylglycerophosphate | cytosol | - | pgsA [Mfl663] | -
PGPP_mf: Phosphatidylglycerol phosphate phosphatase | H2O + Phosphatidylglycerophosphate → Phosphatidylglycerol + Phosphate | cytosol | - | Mfl465 | -
PSSA_mf: Phosphatidylserine synthase (Mesoplasma florum) | CDPdiacylglycerol + L-Serine → CMP + H+ + Phosphatidylserine | cytosol | - | - | -
CERt_mf: Ceramide transport | N-acylsphingosine/Ceramide [cytosol] ⇌ N-acylsphingosine/Ceramide [extracellular space] | several | - | - | -
CHOLK: Choline kinase | ATP + Choline ⇌ ADP + Choline phosphate + H+ | cytosol | 2.7.1.32 | Mfl376 | -
CHLPCTD: Choline phosphate cytididyltransferase | Choline phosphate + CTP + H+ ⇌ CDPcholine + Diphosphate | cytosol | 2.7.7.15 | - | -
DAGCPT_mf: Diacylglycerol cholinephosphotransferase | 1,2-Diacyl-sn-glycerol + CDPcholine ⇌ CMP + H+ + Phosphatidylcholine | cytosol | - | - | -
SMS_mf: Sphingomyelin synthase | N-acylsphingosine/Ceramide + Phosphatidylcholine ⇌ 1,2-Diacyl-sn-glycerol + Sphingomyelin betaine | cytosol | - | - | -

Genes: Mfl607, acpS, acpD, cdsA, Mfl376, Mfl626, Mfl099, Mfl315, Mfl325, Mfl474, Mfl465, pgsA, Mfl616